One subsystem of Gut microbiome atlas model msp_0014, a genome-scale metabolic model of Eisenbergiella tayi (metagenomic species pangenome msp_0014): 4 reactions.
The model file names no subsystems; reactions are grouped by the subsystem or pathway that their identifiers have in BiGG, VMH, KEGG or MetaCyc, so a group may be only a fragment of its pathway.

1. phenylacrylic acid decarboxylase, EC 4.1.1.-
   H+ + 4-Coumarate → CO2 + 4-Vinylphenol  (cytosol)

2. rxn02415, EC 4.1.1.-
   H+ + Caffeate → CO2 + 3,4-Dihydroxystyrene  (cytosol)

3. beta-D-Glucosyl-2-coumarinate glucohydrolase, EC 3.2.1.21
   H2O + beta-D-Glucosyl-2-coumarinate → D-Glucose + 2-Coumarinate  (cytosol)

4. S-adenosyl-L-methionine:caffeoyl-CoA 3-O-methyltransferase, EC 2.1.1.104
   S-Adenosyl-L-methionine + 5-Hydroxyferuloyl-CoA ⇌ S-Adenosyl-homocysteine + H+ + Sinapoyl-CoA  (cytosol)

Subsystem: Phenylpropanoid biosynthesis